Mannan Metabolism in an organism or community that the file does not name
Subsystem of SRR9206510.asm1 (Gibbons-Lab/2021_microbiome_course_data), a genome-scale metabolic model of an organism or community that the file does not name. It holds 3 reactions and 1 gene.
The model file names no subsystems; reactions are grouped by the subsystem or pathway that their identifiers have in BiGG, VMH, KEGG or MetaCyc, so a group may be only a fragment of its pathway.

1. Mannase (MANA3)
   H2O + Mannotetraose => D-Mannose + Mannotriose (beta-1,4)  (cytosol)
   Genes: k141_150_8

2. Mannase (MANA2)
   H2O + Mannotriose (beta-1,4) => D-Mannose + Mannobiose (beta-1,4)  (cytosol)
   Genes: k141_150_8

3. Mannase (MANA1)
   H2O + Mannobiose (beta-1,4) => 2 D-Mannose  (cytosol)
   Genes: k141_150_8